Path2Models BMID000000140643: Pyruvate metabolism
Organism: Terriglobus saanensis (strain ATCC BAA-1853 / DSM 23119 / SP1PR4)
39 reactions and 40 genes.
The model assigns no subsystems; reactions are grouped by the KEGG pathway of their KEGG reaction, so a group may be only a fragment of its pathway. Arrows are two-way because the pipeline did not curate directions.

1. ATP:acetate phosphotransferase (MNXR390_i), EC 2.7.2.1, 2.7.2.15
   acetyl phosphate(2-) + ADP ⇌ acetate + ATP  (intracellular)
   Genes: AciPR4_0488 or MetaCyc_GHYY_494_MONOMER

2. pyruvate:ubiquinone oxidoreductase (MNXR35807_i), EC 1.2.5.1
   H2O + pyruvate + Ubiquinone ⇌ CO(2) + acetate + Ubiquinol  (intracellular)
   Genes: AciPR4_2068

3. ATP:acetate adenylyltransferase (MNXR56306_i), EC 6.2.1.1
   H(+) + acetate + ATP ⇌ diphosphate(3-) + acetyl AMP  (intracellular)
   Genes: AciPR4_1147

4. acetyl adenylate:CoA acetyltransferase (MNXR56276_i), EC 6.2.1.1
   H(+) + AMP + acetyl-CoA(4-) ⇌ CoA + acetyl AMP  (intracellular)
   Genes: AciPR4_1147

5. diphosphate:acetate phosphotransferase (MNXR8294_i), EC 2.7.2.12
   acetyl phosphate(2-) + phosphate ⇌ diphosphate(3-) + acetate  (intracellular)
   Genes: AciPR4_0488

6. Acetyl phosphate phosphohydrolase (MNXR461_i), EC 3.6.1.7
   H2O + acetyl phosphate(2-) ⇌ H(+) + acetate + phosphate  (intracellular)
   Genes: AciPR4_1252

7. Acetate:CoA ligase (ADP-forming) (MNXR9724_i), EC 6.2.1.13
   CoA + acetate + ATP ⇌ acetyl-CoA(4-) + ADP + phosphate  (intracellular)
   Genes: AciPR4_1147

8. acetyl-CoA:3-methyl-2-oxobutanoate C-acetyltransferase (thioester-hydrolysing, carboxymethyl-forming) (MNXR3135_i), EC 2.3.3.13, 4.1.3.12
   H2O + acetyl-CoA(4-) + 3-methyl-2-oxobutanoate ⇌ H(+) + CoA + (2S)-2-isopropylmalate(2-)  (intracellular)
   Genes: AciPR4_1137 or MetaCyc_GHYY_1149_MONOMER

9. acetyl-CoA:glyoxylate C-acetyltransferase (thioester-hydrolysing, carboxymethyl-forming) (MNXR3388_i), EC 2.3.3.9, 4.1.3.2
   H2O + acetyl-CoA(4-) + glyoxylate ⇌ H(+) + CoA + (S)-malate  (intracellular)
   Genes: AciPR4_1663 or MetaCyc_GHYY_1681_MONOMER

10. (S)-malate hydro-lyase (fumarate-forming) (MNXR2338_i), EC 4.2.1.2
   H2O + fumarate(2-) ⇌ (S)-malate  (intracellular)
   Genes: AciPR4_1286 or MetaCyc_GHYY_1297_MONOMER

11. (S)-Malate:(acceptor) oxidoreductase (MNXR59231_i), EC 1.1.5.4, 1.1.99.16
   H(+) + FAD + (S)-malate ⇌ H(+) + FADH2 + oxaloacetate  (intracellular)
   Genes: AciPR4_1001

12. GTP:oxaloacetate carboxy-lyase (adding GTP;phosphoenolpyruvate-forming) (MNXR55831_i), EC 4.1.1.32
   H(+) + oxaloacetate + GTP ⇌ CO(2) + GDP(2-) + phosphoenolpyruvate  (intracellular)
   Genes: AciPR4_0804 or AciPR4_3349 or MetaCyc_GHYY_814_MONOMER

13. pyruvate:thiamin diphosphate acetaldehydetransferase (decarboxylating) (MNXR59103_i), EC 1.2.4.1, 2.2.1.6, 4.1.1.1
   H(+) + H(+) + pyruvate + Thiamine diphosphate ⇌ CO(2) + 2-Hydroxyethyl-ThPP  (intracellular)
   Genes: AciPR4_2172 or AciPR4_1130 or AciPR4_1131 or AciPR4_1478 or AciPR4_0011

14. R03270 (MNXR59470_i), EC 1.2.4.1
   H(+) + [Dihydrolipoyllysine-residue acetyltransferase] S-acetyldihydrolipoyllysine + Thiamine diphosphate ⇌ 2-Hydroxyethyl-ThPP + Enzyme N6-(lipoyl)lysine  (intracellular)
   Genes: AciPR4_2172 or AciPR4_0011

15. enzyme N6-(dihydrolipoyl)lysine:NAD+ oxidoreductase (MNXR60456_i), EC 1.8.1.4
   H(+) + NADH(2-) + Enzyme N6-(lipoyl)lysine ⇌ dihydrolipoylprotein + NAD(+)  (intracellular)
   Genes: AciPR4_0011 or AciPR4_0074 or AciPR4_0636 or AciPR4_2010 or AciPR4_2172

16. acetyl-CoA:enzyme N6-(dihydrolipoyl)lysine S-acetyltransferase (MNXR15075_i), EC 2.3.1.12
   dihydrolipoylprotein + acetyl-CoA(4-) ⇌ CoA + [Dihydrolipoyllysine-residue acetyltransferase] S-acetyldihydrolipoyllysine  (intracellular)
   Genes: AciPR4_0011 or AciPR4_2172

17. (R)-Lactate:NAD+ oxidoreductase (MNXR3212_i), EC 1.1.1.28
   H(+) + NADH(2-) + pyruvate ⇌ (R)-lactate + NAD(+)  (intracellular)
   Genes: MetaCyc_GHYY_552_MONOMER

18. (R)-S-Lactoylglutathione hydrolase (MNXR2772_i), EC 3.1.2.6
   H(+) + (R)-lactate + glutathione ⇌ (R)-S-lactoylglutathionate(1-) + H2O  (intracellular)
   Genes: AciPR4_4179

19. (R)-Lactaldehyde:NAD+ 2-oxidoreductase (MNXR3205_i), EC 1.2.1.21, 1.2.1.23
   H2O + NAD(+) + (R)-lactaldehyde ⇌ 2 H(+) + NADH(2-) + (R)-lactate  (intracellular)

20. (S)-Lactate:NAD+ oxidoreductase (MNXR3215_i), EC 1.1.1.27
   H(+) + NADH(2-) + pyruvate ⇌ (S)-lactate + NAD(+)  (intracellular)
   Genes: MetaCyc_GHYY_574_MONOMER

21. (S)-lactaldehyde:NAD+ oxidoreductase (MNXR3204_i), EC 1.2.1.-, 1.2.1.21, 1.2.1.22
   H2O + (S)-lactaldehyde + NAD(+) ⇌ 2 H(+) + NADH(2-) + (S)-lactate  (intracellular)

22. (S)-malate:NAD+ oxidoreductase (decarboxylating) (MNXR3470_i), EC 1.1.1.38, 1.1.1.39, 1.1.1.40, 4.1.1.3
   NAD(+) + (S)-malate ⇌ NADH(2-) + CO(2) + pyruvate  (intracellular)
   Genes: MetaCyc_GHYY_574_MONOMER

23. ITP:oxaloacetate carboxy-lyase (adding ITP; phosphoenolpyruvate-forming) (MNXR57656_i), EC 4.1.1.32, 4.1.1.49
   H(+) + CO(2) + phosphoenolpyruvate + IDP ⇌ ITP(3-) + oxaloacetate  (intracellular)
   Genes: AciPR4_0804 or AciPR4_3349

24. phosphate:oxaloacetate carboxy-lyase (adding phosphate;phosphoenolpyruvate-forming) (MNXR4381_i), EC 4.1.1.31
   H(+) + oxaloacetate + phosphate ⇌ CO(2) + H2O + phosphoenolpyruvate  (intracellular)
   Genes: AciPR4_3349 or AciPR4_0804

25. pyruvate:ferredoxin 2-oxidoreductase (CoA-acetylating) (MNXR56605_i), EC 1.2.7.-, 1.2.7.1
   H(+) + CO(2) + reduced ferredoxin + acetyl-CoA(4-) ⇌ CoA + oxidized ferredoxin + pyruvate  (intracellular)
   Genes: AciPR4_0011 or AciPR4_2172

26. ATP:pyruvate 2-O-phosphotransferase (MNXR4545_i), EC 2.7.1.40
   pyruvate + ATP ⇌ H(+) + ADP + phosphoenolpyruvate  (intracellular)
   Genes: AciPR4_3275 or AciPR4_3150 or MetaCyc_GHYY_3316_MONOMER

27. NTP:pyruvate O2-phosphotransferase (MNXR15015_i), EC 2.7.1.40
   pyruvate + ribonucleoside triphosphate ⇌ ribonucleoside diphosphate + phosphoenolpyruvate  (intracellular)
   Genes: AciPR4_3275

28. ATP:oxaloacetate carboxy-lyase (transphosphorylating;phosphoenolpyruvate-forming) (MNXR4383_i), EC 4.1.1.49
   CO(2) + ADP + phosphoenolpyruvate ⇌ ATP + oxaloacetate  (intracellular)
   Genes: AciPR4_0804 or AciPR4_3349

29. (S)-malate:NADP+ oxidoreductase (MNXR3468_i), EC 1.1.1.299, 1.1.1.82
   H(+) + oxaloacetate + NADPH ⇌ NADP(+) + (S)-malate  (intracellular)
   Genes: MetaCyc_GHYY_574_MONOMER

30. (S)-Malate:NADP+ oxidoreductase(oxaloacetate-decarboxylating) (MNXR3471_i), EC 1.1.1.38, 1.1.1.39, 1.1.1.40, 4.1.1.3
   CO(2) + pyruvate + NADPH ⇌ NADP(+) + (S)-malate  (intracellular)
   Genes: MetaCyc_GHYY_574_MONOMER

31. (S)-malate:NAD+ oxidoreductase (MNXR3464_i), EC 1.1.1.299, 1.1.1.37, 1.1.1.38
   H(+) + NADH(2-) + oxaloacetate ⇌ NAD(+) + (S)-malate  (intracellular)
   Genes: MetaCyc_GHYY_1011_MONOMER

32. Acetaldehyde:NAD+ oxidoreductase (MNXR657_i), EC 1.17.1.4, 1.2.1.18, 1.2.1.19, 1.2.1.21, 1.2.1.22, 1.2.1.24, 1.2.1.28, 1.2.1.3, 1.2.1.31, 1.2.1.32, 1.2.1.36, 1.2.1.39, 1.2.1.41, 1.2.1.46, 1.2.1.47, 1.2.1.48, 1.2.1.5, 1.2.1.69, 1.2.1.8, 1.5.1.12
   H2O + acetaldehyde + NAD(+) ⇌ 2 H(+) + NADH(2-) + acetate  (intracellular)
   Genes: MetaCyc_GHYY_1230_MONOMER or MetaCyc_GHYY_3530_MONOMER

33. acetaldehyde:NAD+ oxidoreductase (CoA-acetylating) (MNXR353_i), EC 1.2.1.10
   H(+) + NADH(2-) + acetyl-CoA(4-) ⇌ CoA + acetaldehyde + NAD(+)  (intracellular)
   Genes: MetaCyc_GHYY_1230_MONOMER or MetaCyc_GHYY_3530_MONOMER

34. Pyruvate:carbon-dioxide ligase (ADP-forming) (MNXR4112_i), EC 6.4.1.1
   pyruvate + ATP + bicarbonate ⇌ H(+) + oxaloacetate + ADP + phosphate  (intracellular)
   Genes: MetaCyc_GHYY_2066_MONOMER

35. ATP:pyruvate,water phosphotransferase (MNXR4414_i), EC 2.7.9.2
   H2O + pyruvate + ATP ⇌ 2 H(+) + AMP + phosphoenolpyruvate + phosphate  (intracellular)
   Genes: AciPR4_3275

36. Acetyl-CoA:formate C-acetyltransferase (MNXR4175_i), EC 1.97.1.4, 2.3.1.54
   CoA + pyruvate ⇌ acetyl-CoA(4-) + formate  (intracellular)
   Genes: AciPR4_0011 or AciPR4_2172

37. Acetyl-CoA:carbon-dioxide ligase (ADP-forming) (MNXR358_i), EC 6.4.1.2
   H(+) + malonyl-CoA(5-) + ADP + phosphate ⇌ acetyl-CoA(4-) + ATP + bicarbonate  (intracellular)
   Genes: AciPR4_1939 or AciPR4_2043 or AciPR4_2044 or AciPR4_4125

38. acetyl-CoA:phosphate acetyltransferase (MNXR4502_i), EC 2.3.1.8
   CoA + acetyl phosphate(2-) ⇌ acetyl-CoA(4-) + phosphate  (intracellular)

39. Succinate:ubiquinone oxidoreductase (MNXR35686_i), EC 1.3.5.1
   succinate(2-) + Ubiquinone ⇌ Ubiquinol + fumarate(2-)  (intracellular)
   Genes: AciPR4_1010 or AciPR4_1011 or AciPR4_1012

Genes: AciPR4_2172, AciPR4_1130, AciPR4_1131, AciPR4_1478, AciPR4_0011, AciPR4_3275, AciPR4_3150, MetaCyc_GHYY_3316_MONOMER, AciPR4_0074, AciPR4_0636, AciPR4_2010, AciPR4_0804, AciPR4_3349, MetaCyc_GHYY_814_MONOMER, AciPR4_1286, MetaCyc_GHYY_1297_MONOMER, AciPR4_1137, MetaCyc_GHYY_1149_MONOMER, AciPR4_0488, MetaCyc_GHYY_494_MONOMER, AciPR4_4179, AciPR4_1001, AciPR4_1663, MetaCyc_GHYY_1681_MONOMER, AciPR4_2068, AciPR4_1147, AciPR4_1939, AciPR4_2043, AciPR4_2044, AciPR4_4125, AciPR4_1252, AciPR4_1010, AciPR4_1011, AciPR4_1012, MetaCyc_GHYY_552_MONOMER, MetaCyc_GHYY_574_MONOMER, MetaCyc_GHYY_1230_MONOMER, MetaCyc_GHYY_3530_MONOMER, MetaCyc_GHYY_1011_MONOMER, MetaCyc_GHYY_2066_MONOMER